Cardiolipin Biosynthesis CL(22:5(7Z,10Z,13Z,16Z,19Z)/16:1(9Z)/22:5(7Z,10Z,13Z,16Z,19Z)/22:5(7Z,10Z,13Z,16Z,19Z)) (SMP0080256, PW081272)

Organism: Bos taurus
Category: Metabolic

Summary
Cardiolipin (CL) is an important component of the inner mitochondrial membrane where it constitutes about 20% of the total lipid composition. It is essential for the optimal function of numerous enzymes that are involved in mitochondrial energy metabolism. (Wikipedia) Cardiolipin biosynthesis occurs mainly in the mitochondria, but there also exists an alternative synthesis route for CDP-diacylglycerol that takes place in the endoplasmic reticulum. This second route may supplement this pathway. All membrane-localized enzymes are coloured dark green in the image. First, dihydroxyacetone phosphate (or glycerone phosphate) from glycolysis is used by the cytosolic enzyme glycerol-3-phosphate dehydrogenase [NAD(+)] to synthesize sn-glycerol 3-phosphate. Second, the mitochondrial outer membrane enzyme glycerol-3-phosphate acyltransferase esterifies an acyl-group to the sn-1 position of sn-glycerol 3-phosphate to form 1-acyl-sn-glycerol 3-phosphate (lysophosphatidic acid or LPA). Third, the enzyme 1-acyl-sn-glycerol-3-phosphate acyltransferase converts LPA into phosphatidic acid (PA or 1,2-diacyl-sn-glycerol 3-phosphate) by esterifying an acyl-group to the sn-2 position of the glycerol backbone. PA is then transferred to the inner mitochondrial membrane to continue cardiolipin synthesis. Fourth, magnesium-dependent phosphatidate cytidylyltransferase catalyzes the conversion of PA into CDP-diacylglycerol. Fifth, CDP-diacylglycerol--glycerol-3-phosphate 3-phosphatidyltransferase synthesizes phosphatidylglycerophosphate (PGP). Sixth, phosphatidylglycerophosphatase and protein-tyrosine phosphatase dephosphorylates PGP to form phosphatidylglycerol (PG). Last, cardiolipin synthase catalyzes the synthesis of cardiolipin by transferring a phosphatidyl group from a second CDP-diacylglycerol to PG. It requires a divalent metal cation cofactor.

Reactions and transport
1. NADH + Dihydroxyacetone phosphate + Hydrogen Ion => NAD + Glycerol 3-phosphate; enzyme: Glycerol-3-phosphate dehydrogenase [NAD(+)], cytoplasmic (GPD1)
2. Clupanodonoyl-CoA + Glycerol 3-phosphate => Coenzyme A + LPA(22:5(7Z,10Z,13Z,16Z,19Z)/0:0); enzyme: Dihydroxyacetone phosphate acyltransferase (GNPAT)
3. LPA(22:5(7Z,10Z,13Z,16Z,19Z)/0:0) + Palmitoleyl-CoA => Coenzyme A + PA(22:5(7Z,10Z,13Z,16Z,19Z)/16:1(9Z)); enzyme: 1-acyl-sn-glycerol-3-phosphate acyltransferase delta (AGPAT4)
4. Transport: PA(22:5(7Z,10Z,13Z,16Z,19Z)/16:1(9Z)) [Mitochondrial Outer Membrane] => PA(22:5(7Z,10Z,13Z,16Z,19Z)/16:1(9Z)) [Mitochondrial Inner Membrane]
5. Cytidine triphosphate + PA(22:5(7Z,10Z,13Z,16Z,19Z)/16:1(9Z)) => Pyrophosphate + CDP-DG(22:5(7Z,10Z,13Z,16Z,19Z)/16:1(9Z)); enzyme: Phosphatidate cytidylyltransferase 2 (CDS2); EC 2.7.7.41
6. Glycerol 3-phosphate + CDP-DG(22:5(7Z,10Z,13Z,16Z,19Z)/16:1(9Z)) => Cytidine monophosphate + PGP(22:5(7Z,10Z,13Z,16Z,19Z)/16:1(9Z)); enzyme: CDP-diacylglycerol--glycerol-3-phosphate 3-phosphatidyltransferase, mitochondrial (PGS1); EC 2.7.8.5
7. Water + PGP(22:5(7Z,10Z,13Z,16Z,19Z)/16:1(9Z)) => PG(22:5(7Z,10Z,13Z,16Z,19Z)/16:1(9Z)) + Phosphate; enzyme: Protein tyrosine phosphatase, mitochondrial 1 (PTPMT1)
8. PG(22:5(7Z,10Z,13Z,16Z,19Z)/16:1(9Z)) + CDP-DG(22:5(7Z,10Z,13Z,16Z,19Z)/22:5(7Z,10Z,13Z,16Z,19Z)) => Cytidine monophosphate + CL(22:5(7Z,10Z,13Z,16Z,19Z)/16:1(9Z)/22:5(7Z,10Z,13Z,16Z,19Z)/22:5(7Z,10Z,13Z,16Z,19Z)); enzyme: CRLS1 protein (CRLS1)

Linked pathways
Glycolysis via Dihydroxyacetone phosphate

Proteins
Glycerol-3-phosphate dehydrogenase [NAD(+)], cytoplasmic (GPD1, Q5EA88); Phosphatidate cytidylyltransferase 2 (CDS2, A0JNC1); Dihydroxyacetone phosphate acyltransferase (GNPAT, A4IF87); CDP-diacylglycerol--glycerol-3-phosphate 3-phosphatidyltransferase, mitochondrial (PGS1, Q2KJ28); CRLS1 protein (CRLS1, A5PJS7); Protein tyrosine phosphatase, mitochondrial 1 (PTPMT1, Q2NKZ7); 1-acyl-sn-glycerol-3-phosphate acyltransferase delta (AGPAT4, Q5E9R2)

Metabolites
CDP-DG(22:5(7Z,10Z,13Z,16Z,19Z)/16:1(9Z)); CDP-DG(22:5(7Z,10Z,13Z,16Z,19Z)/22:5(7Z,10Z,13Z,16Z,19Z)); CL(22:5(7Z,10Z,13Z,16Z,19Z)/16:1(9Z)/22:5(7Z,10Z,13Z,16Z,19Z)/22:5(7Z,10Z,13Z,16Z,19Z)); Clupanodonoyl-CoA; Coenzyme A; Cytidine monophosphate; Cytidine triphosphate; Dihydroxyacetone phosphate; Glycerol 3-phosphate; Hydrogen Ion; LPA(22:5(7Z,10Z,13Z,16Z,19Z)/0:0); NAD; NADH; PA(22:5(7Z,10Z,13Z,16Z,19Z)/16:1(9Z)); PG(22:5(7Z,10Z,13Z,16Z,19Z)/16:1(9Z)); PGP(22:5(7Z,10Z,13Z,16Z,19Z)/16:1(9Z)); Palmitoleyl-CoA; Phosphate; Pyrophosphate; Water